A KEGG organism pathway
Organism: Polynucleobacter corsicus (Prokaryotes > Bacteria > Betaproteobacteria > Polynucleobacter)
Derived from the reference map by orthology, which does not show that the pathway is active here.

Reaction sequence 1
(1) Acetyl-[acyl-carrier protein] + Malonyl-[acyl-carrier protein] => Acetoacetyl-[acp]. Acetyl-[acyl-carrier protein] + Malonyl-[acyl-carrier protein] <=> Acetoacetyl-[acp] + CO2 + Acyl-carrier protein (R04355, EC 2.3.1.179). Catalysed by 3-oxoacyl-[acyl-carrier-protein] synthase II: fabF (C2747_07730).
(2) Acetoacetyl-[acp] => (3R)-3-Hydroxybutanoyl-[acyl-carrier protein]. (3R)-3-Hydroxybutanoyl-[acyl-carrier protein] + NADP+ <=> Acetoacetyl-[acp] + NADPH + H+ (R04533, EC 1.1.1.100). Catalysed by 3-oxoacyl-[acyl-carrier protein] reductase: fabG (C2747_01130), C2747_04065, fabG (C2747_07740).
(3) (3R)-3-Hydroxybutanoyl-[acyl-carrier protein] => But-2-enoyl-[acyl-carrier protein]. (3R)-3-Hydroxybutanoyl-[acyl-carrier protein] <=> But-2-enoyl-[acyl-carrier protein] + H2O (R04428, EC 4.2.1.59). Catalysed by 3-hydroxyacyl-[acyl-carrier-protein] dehydratase: fabZ (C2747_07105).
(4) But-2-enoyl-[acyl-carrier protein] => Butyryl-[acp]. Butyryl-[acp] + NAD+ <=> But-2-enoyl-[acyl-carrier protein] + NADH + H+ (R04429, EC 1.3.1.9). Catalysed by enoyl-[acyl-carrier protein] reductase I: fabI (C2747_03260). Alternatively: Butyryl-[acp] + NADP+ <=> But-2-enoyl-[acyl-carrier protein] + NADPH + H+ (R04430, EC 1.3.1.10). Catalysed by enoyl-[acyl-carrier protein] reductase I: fabI.
(5) Butyryl-[acp] + Malonyl-[acyl-carrier protein] => 3-Oxohexanoyl-[acp]. Butyryl-[acp] + Malonyl-[acyl-carrier protein] <=> 3-Oxohexanoyl-[acp] + CO2 + Acyl-carrier protein (R04952, EC 2.3.1.179). Catalysed by 3-oxoacyl-[acyl-carrier-protein] synthase II: fabF.
(6) 3-Oxohexanoyl-[acp] => (3R)-3-Hydroxyhexanoyl-[acyl-carrier protein]. (3R)-3-Hydroxyhexanoyl-[acyl-carrier protein] + NADP+ <=> 3-Oxohexanoyl-[acp] + NADPH + H+ (R04953, EC 1.1.1.100). Catalysed by 3-oxoacyl-[acyl-carrier protein] reductase: fabG, C2747_04065.
(7) (3R)-3-Hydroxyhexanoyl-[acyl-carrier protein] => trans-Hex-2-enoyl-[acp]. (3R)-3-Hydroxyhexanoyl-[acyl-carrier protein] <=> trans-Hex-2-enoyl-[acp] + H2O (R04954, EC 4.2.1.59). Catalysed by 3-hydroxyacyl-[acyl-carrier-protein] dehydratase: fabZ.
(8) trans-Hex-2-enoyl-[acp] => Hexanoyl-[acp]. Hexanoyl-[acp] + NAD+ <=> trans-Hex-2-enoyl-[acp] + NADH + H+ (R04955, EC 1.3.1.9). Catalysed by enoyl-[acyl-carrier protein] reductase I: fabI. Alternatively: Hexanoyl-[acp] + NADP+ <=> trans-Hex-2-enoyl-[acp] + NADPH + H+ (R04956, EC 1.3.1.10). Catalysed by enoyl-[acyl-carrier protein] reductase I: fabI.
(9) Hexanoyl-[acp] + Malonyl-[acyl-carrier protein] => 3-Oxooctanoyl-[acp]. Hexanoyl-[acp] + Malonyl-[acyl-carrier protein] <=> 3-Oxooctanoyl-[acp] + CO2 + Acyl-carrier protein (R04957, EC 2.3.1.179). Catalysed by 3-oxoacyl-[acyl-carrier-protein] synthase II: fabF.
(10) 3-Oxooctanoyl-[acp] => (3R)-3-Hydroxyoctanoyl-[acyl-carrier protein]. (3R)-3-Hydroxyoctanoyl-[acyl-carrier protein] + NADP+ <=> 3-Oxooctanoyl-[acp] + NADPH + H+ (R04536, EC 1.1.1.100). Catalysed by 3-oxoacyl-[acyl-carrier protein] reductase: fabG, C2747_04065.
(11) (3R)-3-Hydroxyoctanoyl-[acyl-carrier protein] => trans-Oct-2-enoyl-[acp]. (3R)-3-Hydroxyoctanoyl-[acyl-carrier protein] <=> trans-Oct-2-enoyl-[acp] + H2O (R04537, EC 4.2.1.59). Catalysed by 3-hydroxyacyl-[acyl-carrier-protein] dehydratase: fabZ.
(12) trans-Oct-2-enoyl-[acp] => Octanoyl-[acp]. Octanoyl-[acp] + NAD+ <=> trans-Oct-2-enoyl-[acp] + NADH + H+ (R04958, EC 1.3.1.9). Catalysed by enoyl-[acyl-carrier protein] reductase I: fabI. Alternatively: Octanoyl-[acp] + NADP+ <=> trans-Oct-2-enoyl-[acp] + NADPH + H+ (R04959, EC 1.3.1.10). Catalysed by enoyl-[acyl-carrier protein] reductase I: fabI.
(13) Octanoyl-[acp] + Malonyl-[acyl-carrier protein] => 3-Oxodecanoyl-[acp]. Octanoyl-[acp] + Malonyl-[acyl-carrier protein] <=> 3-Oxodecanoyl-[acp] + CO2 + Acyl-carrier protein (R04960, EC 2.3.1.179). Catalysed by 3-oxoacyl-[acyl-carrier-protein] synthase II: fabF.
(14) 3-Oxodecanoyl-[acp] => (3R)-3-Hydroxydecanoyl-[acyl-carrier protein]. (3R)-3-Hydroxydecanoyl-[acyl-carrier protein] + NADP+ <=> 3-Oxodecanoyl-[acp] + NADPH (R04534, EC 1.1.1.100). Catalysed by 3-oxoacyl-[acyl-carrier protein] reductase: fabG, C2747_04065.
(15) (3R)-3-Hydroxydecanoyl-[acyl-carrier protein] => trans-Dec-2-enoyl-[acp]. (3R)-3-Hydroxydecanoyl-[acyl-carrier protein] <=> trans-Dec-2-enoyl-[acp] + H2O (R04535, EC 4.2.1.59). Catalysed by 3-hydroxyacyl-[acyl-carrier-protein] dehydratase: fabZ.
(16) trans-Dec-2-enoyl-[acp] => Decanoyl-[acp]. Decanoyl-[acp] + NAD+ <=> trans-Dec-2-enoyl-[acp] + NADH + H+ (R04961, EC 1.3.1.9). Catalysed by enoyl-[acyl-carrier protein] reductase I: fabI. Alternatively: Decanoyl-[acp] + NADP+ <=> trans-Dec-2-enoyl-[acp] + NADPH + H+ (R04962, EC 1.3.1.10). Catalysed by enoyl-[acyl-carrier protein] reductase I: fabI.
(17) Decanoyl-[acp] + Malonyl-[acyl-carrier protein] => 3-Oxododecanoyl-[acp]. Decanoyl-[acp] + Malonyl-[acyl-carrier protein] <=> 3-Oxododecanoyl-[acp] + CO2 + Acyl-carrier protein (R04963, EC 2.3.1.179). Catalysed by 3-oxoacyl-[acyl-carrier-protein] synthase II: fabF.
(18) 3-Oxododecanoyl-[acp] => (3R)-3-Hydroxydodecanoyl-[acyl-carrier protein]. (3R)-3-Hydroxydodecanoyl-[acyl-carrier protein] + NADP+ <=> 3-Oxododecanoyl-[acp] + NADPH + H+ (R04964, EC 1.1.1.100). Catalysed by 3-oxoacyl-[acyl-carrier protein] reductase: fabG, C2747_04065.
(19) (3R)-3-Hydroxydodecanoyl-[acyl-carrier protein] => trans-Dodec-2-enoyl-[acp]. (3R)-3-Hydroxydodecanoyl-[acyl-carrier protein] <=> trans-Dodec-2-enoyl-[acp] + H2O (R04965, EC 4.2.1.59). Catalysed by 3-hydroxyacyl-[acyl-carrier-protein] dehydratase: fabZ.
(20) trans-Dodec-2-enoyl-[acp] => Dodecanoyl-[acyl-carrier protein]. Dodecanoyl-[acyl-carrier protein] + NAD+ <=> trans-Dodec-2-enoyl-[acp] + NADH + H+ (R04724, EC 1.3.1.9). Catalysed by enoyl-[acyl-carrier protein] reductase I: fabI. Alternatively: Dodecanoyl-[acyl-carrier protein] + NADP+ <=> trans-Dodec-2-enoyl-[acp] + NADPH + H+ (R04725, EC 1.3.1.10). Catalysed by enoyl-[acyl-carrier protein] reductase I: fabI.
(21) Dodecanoyl-[acyl-carrier protein] + Malonyl-[acyl-carrier protein] => 3-Oxotetradecanoyl-[acp]. Dodecanoyl-[acyl-carrier protein] + Malonyl-[acyl-carrier protein] <=> 3-Oxotetradecanoyl-[acp] + CO2 + Acyl-carrier protein (R04726, EC 2.3.1.179). Catalysed by 3-oxoacyl-[acyl-carrier-protein] synthase II: fabF.
(22) 3-Oxotetradecanoyl-[acp] => (3R)-3-Hydroxytetradecanoyl-[acyl-carrier protein]. (3R)-3-Hydroxytetradecanoyl-[acyl-carrier protein] + NADP+ <=> 3-Oxotetradecanoyl-[acp] + NADPH + H+ (R04566, EC 1.1.1.100). Catalysed by 3-oxoacyl-[acyl-carrier protein] reductase: fabG, C2747_04065.
(23) (3R)-3-Hydroxytetradecanoyl-[acyl-carrier protein] => trans-Tetradec-2-enoyl-[acp]. (3R)-3-Hydroxytetradecanoyl-[acyl-carrier protein] <=> trans-Tetradec-2-enoyl-[acp] + H2O (R04568, EC 4.2.1.59). Catalysed by 3-hydroxyacyl-[acyl-carrier-protein] dehydratase: fabZ.
(24) trans-Tetradec-2-enoyl-[acp] => Tetradecanoyl-[acp]. Tetradecanoyl-[acp] + NAD+ <=> trans-Tetradec-2-enoyl-[acp] + NADH + H+ (R04966, EC 1.3.1.9). Catalysed by enoyl-[acyl-carrier protein] reductase I: fabI. Alternatively: Tetradecanoyl-[acp] + NADP+ <=> trans-Tetradec-2-enoyl-[acp] + NADPH + H+ (R04967, EC 1.3.1.10). Catalysed by enoyl-[acyl-carrier protein] reductase I: fabI.
(25) Tetradecanoyl-[acp] + Malonyl-[acyl-carrier protein] => 3-Oxohexadecanoyl-[acp]. Tetradecanoyl-[acp] + Malonyl-[acyl-carrier protein] <=> 3-Oxohexadecanoyl-[acp] + CO2 + Acyl-carrier protein (R04968, EC 2.3.1.179). Catalysed by 3-oxoacyl-[acyl-carrier-protein] synthase II: fabF.
(26) 3-Oxohexadecanoyl-[acp] => (3R)-3-Hydroxypalmitoyl-[acyl-carrier protein]. (3R)-3-Hydroxypalmitoyl-[acyl-carrier protein] + NADP+ <=> 3-Oxohexadecanoyl-[acp] + NADPH + H+ (R04543, EC 1.1.1.100). Catalysed by 3-oxoacyl-[acyl-carrier protein] reductase: fabG, C2747_04065.
(27) (3R)-3-Hydroxypalmitoyl-[acyl-carrier protein] => trans-Hexadec-2-enoyl-[acp]. (3R)-3-Hydroxypalmitoyl-[acyl-carrier protein] <=> trans-Hexadec-2-enoyl-[acp] + H2O (R04544, EC 4.2.1.59). Catalysed by 3-hydroxyacyl-[acyl-carrier-protein] dehydratase: fabZ.
(28) trans-Hexadec-2-enoyl-[acp] => Hexadecanoyl-[acp]. Hexadecanoyl-[acp] + NAD+ <=> trans-Hexadec-2-enoyl-[acp] + NADH + H+ (R04969, EC 1.3.1.9). Catalysed by enoyl-[acyl-carrier protein] reductase I: fabI. Alternatively: Hexadecanoyl-[acp] + NADP+ <=> trans-Hexadec-2-enoyl-[acp] + NADPH + H+ (R04970, EC 1.3.1.10). Catalysed by enoyl-[acyl-carrier protein] reductase I: fabI.

Reaction sequence 2 (genes listed for only part of it)
(1) Acetyl-CoA => Malonyl-CoA. ATP + Acetyl-CoA + HCO3- <=> ADP + Orthophosphate + Malonyl-CoA (R00742, EC 6.4.1.2). Catalysed by acetyl-CoA carboxylase, biotin carboxylase subunit: accC (C2747_01105); acetyl-CoA carboxylase carboxyl transferase subunit alpha: C2747_04955; acetyl-CoA carboxylase carboxyl transferase subunit beta: C2747_05735; acetyl-CoA carboxylase biotin carboxyl carrier protein: C2747_01110.
(2) Malonyl-CoA => Malonyl-[acyl-carrier protein]. Malonyl-CoA + Acyl-carrier protein <=> CoA + Malonyl-[acyl-carrier protein] (R01626, EC 2.3.1.39). Catalysed by [acyl-carrier-protein] S-malonyltransferase: fabD (C2747_07745).
(3) From the substrate of step 1: Acetyl-CoA => Acetyl-[acyl-carrier protein]. Reaction R01624. No gene is listed for this step.
(4) Acetyl-[acyl-carrier protein] + Malonyl-[acyl-carrier protein] => Acetoacetyl-[acp]. Reaction R04355 (fabF), as in step 1 of reaction sequence 1.
Alternative to steps 3-4: Acetyl-CoA + Malonyl-[acyl-carrier protein] => Acetoacetyl-[acp]. Acetyl-CoA + Malonyl-[acyl-carrier protein] <=> Acetoacetyl-[acp] + CoA + CO2 (R10707, EC 2.3.1.180). Catalysed by 3-oxoacyl-[acyl-carrier-protein] synthase III: C2747_07750.

Further reactions
Palmitoyl-CoA => trans-Hexadec-2-enoyl-CoA. Palmitoyl-CoA + FAD <=> trans-Hexadec-2-enoyl-CoA + FADH2 (R01279, EC 1.3.8.7). Catalysed by acyl-CoA dehydrogenase: C2747_06625.
trans-Hexadec-2-enoyl-CoA <=> (S)-3-Hydroxyhexadecanoyl-CoA. (S)-3-Hydroxyhexadecanoyl-CoA <=> trans-Hexadec-2-enoyl-CoA + H2O (R04738, EC 4.2.1.17). Catalysed by enoyl-CoA hydratase: C2747_00820.
Tetradecanoyl-CoA => trans-Tetradec-2-enoyl-CoA. Tetradecanoyl-CoA + FAD <=> trans-Tetradec-2-enoyl-CoA + FADH2 (R03990, EC 1.3.8.7). Catalysed by acyl-CoA dehydrogenase: C2747_06625.
trans-Tetradec-2-enoyl-CoA <=> (S)-3-Hydroxytetradecanoyl-CoA. (S)-3-Hydroxytetradecanoyl-CoA <=> trans-Tetradec-2-enoyl-CoA + H2O (R04740, EC 4.2.1.17). Catalysed by enoyl-CoA hydratase: C2747_00820.
Lauroyl-CoA => 2-trans-Dodecenoyl-CoA. Lauroyl-CoA + FAD <=> 2-trans-Dodecenoyl-CoA + FADH2 (R03857, EC 1.3.8.7). Catalysed by acyl-CoA dehydrogenase: C2747_06625.
2-trans-Dodecenoyl-CoA <=> (S)-3-Hydroxydodecanoyl-CoA. (S)-3-Hydroxydodecanoyl-CoA <=> 2-trans-Dodecenoyl-CoA + H2O (R04170, EC 4.2.1.17). Catalysed by enoyl-CoA hydratase: C2747_00820.
Decanoyl-CoA => trans-Dec-2-enoyl-CoA. Decanoyl-CoA + FAD <=> trans-Dec-2-enoyl-CoA + FADH2 (R04754, EC 1.3.8.7). Catalysed by acyl-CoA dehydrogenase: C2747_06625.
trans-Dec-2-enoyl-CoA <=> (S)-Hydroxydecanoyl-CoA. (S)-Hydroxydecanoyl-CoA <=> trans-Dec-2-enoyl-CoA + H2O (R04744, EC 4.2.1.17). Catalysed by enoyl-CoA hydratase: C2747_00820.
Octanoyl-CoA => trans-Oct-2-enoyl-CoA. Octanoyl-CoA + FAD <=> trans-Oct-2-enoyl-CoA + FADH2 (R03777, EC 1.3.8.7). Catalysed by acyl-CoA dehydrogenase: C2747_06625.
trans-Oct-2-enoyl-CoA <=> (S)-3-Hydroxyoctanoyl-CoA. (S)-3-Hydroxyoctanoyl-CoA <=> trans-Oct-2-enoyl-CoA + H2O (R04746, EC 4.2.1.17). Catalysed by enoyl-CoA hydratase: C2747_00820.
Hexanoyl-CoA => trans-Hex-2-enoyl-CoA. Hexanoyl-CoA + FAD <=> trans-Hex-2-enoyl-CoA + FADH2 (R04751, EC 1.3.8.7). Catalysed by acyl-CoA dehydrogenase: C2747_06625.
trans-Hex-2-enoyl-CoA <=> (S)-Hydroxyhexanoyl-CoA. (S)-Hydroxyhexanoyl-CoA <=> trans-Hex-2-enoyl-CoA + H2O (R04749, EC 4.2.1.17). Catalysed by enoyl-CoA hydratase: C2747_00820.
3-Oxohexanoyl-CoA <=> Butanoyl-CoA + Acetyl-CoA. Acetyl-CoA + Butanoyl-CoA <=> CoA + 3-Oxohexanoyl-CoA (R01177, EC 2.3.1.9). Catalysed by acetyl-CoA C-acetyltransferase: C2747_05300.
Butanoyl-CoA <=> Crotonoyl-CoA. Butanoyl-CoA + FAD <=> FADH2 + Crotonoyl-CoA (R01175, EC 1.3.8.7). Catalysed by acyl-CoA dehydrogenase: C2747_06625.
Crotonoyl-CoA <=> (S)-3-Hydroxybutanoyl-CoA. (S)-3-Hydroxybutanoyl-CoA <=> Crotonoyl-CoA + H2O (R03026, EC 4.2.1.17). Catalysed by enoyl-CoA hydratase: C2747_00820.
Acetoacetyl-CoA <=> Acetyl-CoA. 2 Acetyl-CoA <=> CoA + Acetoacetyl-CoA (R00238, EC 2.3.1.9). Catalysed by acetyl-CoA C-acetyltransferase: C2747_05300.
Hexadecanoic acid => Palmitoyl-CoA. ATP + Hexadecanoic acid + CoA <=> AMP + Palmitoyl-CoA + Diphosphate (R01280, EC 6.2.1.3). Catalysed by long-chain-fatty-acid---CoA ligase: C2747_05055.
Hexadecanoyl-[acp] => 3-Oxostearoyl-[acp]. Hexadecanoyl-[acp] + Malonyl-[acyl-carrier protein] <=> 3-Oxostearoyl-[acp] + Acyl-carrier protein + CO2 (R07762, EC 2.3.1.179). Catalysed by 3-oxoacyl-[acyl-carrier-protein] synthase II: fabF.
3-Oxostearoyl-[acp] => (3R)-3-Hydroxyoctadecanoyl-[acyl-carrier protein]. 3-Oxostearoyl-[acp] + NADPH + H+ <=> (3R)-3-Hydroxyoctadecanoyl-[acyl-carrier protein] + NADP+ (R07763, EC 1.1.1.100). Catalysed by 3-oxoacyl-[acyl-carrier protein] reductase: fabG, C2747_04065.
(3R)-3-Hydroxyoctadecanoyl-[acyl-carrier protein] => (2E)-Octadecenoyl-[acp]. (3R)-3-Hydroxyoctadecanoyl-[acyl-carrier protein] <=> (2E)-Octadecenoyl-[acp] + H2O (R07764, EC 2.3.1.-, 4.2.1.-). Catalysed by 3-hydroxyacyl-[acyl-carrier-protein] dehydratase: fabZ.
(2E)-Octadecenoyl-[acp] => Octadecanoyl-[acyl-carrier protein]. (2E)-Octadecenoyl-[acp] + NADH + H+ <=> Octadecanoyl-[acyl-carrier protein] + NAD+ (R07765, EC 1.3.1.9). Catalysed by enoyl-[acyl-carrier protein] reductase I: fabI.
Links Stearoyl-CoA and Oleoyl-CoA. Stearoyl-CoA + 2 Ferrocytochrome b5 + Oxygen + 2 H+ <=> Oleoyl-CoA + 2 Ferricytochrome b5 + 2 H2O (R02222, EC 1.14.19.1). Catalysed by stearoyl-CoA desaturase (Delta-9 desaturase): C2747_08770.

Name of this pathway: Fatty acid metabolism - Polynucleobacter corsicus
KEGG pathway pcos01212
Class: Pathway map

Modules complete in this genome
beta-Oxidation, acyl-CoA synthesis (M00086)
Fatty acid biosynthesis, initiation (M00082)
Fatty acid biosynthesis, elongation (M00083)
